One subsystem of Lactobacillus sanfranciscensis TMW 1.1304 (Tjmoutinho/Lactobacillus), a genome-scale metabolic model of Fructilactobacillus sanfranciscensis TMW 1.1304: 6 reactions and 2 genes.
The model file names no subsystems; reactions are grouped by the subsystem or pathway that their identifiers have in BiGG, VMH, KEGG or MetaCyc, so a group may be only a fragment of its pathway.

1. chenodeoxycholoyltaurine amidohydrolase, EC 3.5.1.24, 3.5.1.74
   H2O + Taurochenodeoxycholate ⇌ Taurine + Chenodiol  (cytosol)
   Genes: 714313_._3_._peg_._1069

2. Taurocholate amidohydrolase, EC 3.5.1.24
   H2O + Taurocholate ⇌ Taurine + Cholate  (cytosol)
   Genes: 714313_._3_._peg_._1069

3. Glycocholate amidohydrolase, EC 3.5.1.24
   H2O + Glycocholate ⇌ Glycine + Cholate  (cytosol)
   Genes: 714313_._3_._peg_._1069

4. Glycochenodeoxycholate amidohydrolase, EC 3.5.1.24
   H2O + Glycochenodeoxycholate ⇌ Glycine + Chenodiol  (cytosol)
   Genes: 714313_._3_._peg_._1069

5. 3alpha,7alpha,12alpha,24-tetrahydroxy-5beta-cholestanoyl-CoA:NAD+ oxidoreductase, EC 1.1.1.35
   NAD + 3alpha,7alpha,12alpha,24-Tetrahydroxy-5beta-cholestanoyl-CoA ⇌ NADH + H+ + 3alpha,7alpha,12alpha-Trihydroxy-5beta-24-oxocholestanoyl-CoA  (cytosol)
   Genes: 714313_._3_._peg_._671

6. 3alpha,7alpha,24-trihydroxy-5beta-cholestanoyl-CoA:NAD+ oxidoreductase, EC 1.1.1.35
   NAD + 3alpha,7alpha,24-Trihydroxy-5beta-cholestanoyl-CoA ⇌ NADH + H+ + 3alpha,7alpha-Dihydroxy-5beta-24-oxocholestanoyl-CoA  (cytosol)
   Genes: 714313_._3_._peg_._671

Genes: 714313_._3_._peg_._1069, 714313_._3_._peg_._671

Subsystem: Primary bile acid biosynthesis